# Metabolic pathways - Rhizobium etli bv. mimosae IE4771 (part 9 of 10)
KEGG pathway rei01100
Organism: Rhizobium etli bv. mimosae IE4771 (Prokaryotes > Bacteria > Alphaproteobacteria > Rhizobium)
Derived from the reference map by orthology, which does not show that the pathway is active here.

Further reactions
4a-Hydroxytetrahydrobiopterin <=> Dihydrobiopterin. 4a-Hydroxytetrahydrobiopterin <=> Dihydrobiopterin + H2O (R04734, EC 4.2.1.96). Catalysed by 4a-hydroxytetrahydrobiopterin dehydratase: IE4771_CH04268.
Tetrahydrobiopterin <=> 7,8-Dihydrobiopterin. Tetrahydrobiopterin + NADP+ <=> 7,8-Dihydrobiopterin + NADPH + H+ (R11765, EC 1.5.1.3). Catalysed by dihydrofolate reductase: folA.
Naringenin 7-O-beta-D-glucoside <=> Naringin. Naringin + H2O <=> Naringenin 7-O-beta-D-glucoside + beta-L-Rhamnose (R13064, EC 3.2.1.40). Catalysed by alpha-L-rhamnosidase: IE4771_PE00042.
Naringenin <=> Naringenin 7-O-beta-D-glucoside. Naringenin 7-O-beta-D-glucoside + H2O <=> Naringenin + beta-D-Glucose (R13081, EC 3.2.1.21). Catalysed by beta-glucosidase: bglS-1, bglS-2; beta-glucosidase: IE4771_CH03966.
Tyramine <=> 4-Hydroxyphenylacetaldehyde. Tyramine + H2O + Oxygen <=> 4-Hydroxyphenylacetaldehyde + Ammonia + Hydrogen peroxide (R02382, EC 1.4.3.4). Catalysed by monoamine oxidase: IE4771_PC00377.
(S)-4-Hydroxymandelonitrile <=> Dhurrin. Dhurrin + H2O <=> (S)-4-Hydroxymandelonitrile + beta-D-Glucose (R10035, EC 3.2.1.21). Catalysed by beta-glucosidase: bglS-1, bglS-2; beta-glucosidase: IE4771_CH03966.
Reduced FMN <=> FMN. Reduced FMN + NADP+ <=> FMN + NADPH + H+ (R05706, EC 1.5.1.38). Catalysed by FMN reductase: IE4771_PA00150, msuE-1, msuE-2, msuE-3.
Reduced FMN <=> Dimethylbenzimidazole. Reduced FMN + Oxygen <=> Dimethylbenzimidazole + D-Erythrose 4-phosphate + H2O (R09083, EC 1.13.11.79). Catalysed by 5,6-dimethylbenzimidazole synthase: bluB (IE4771_CH02490).
2-Hydroxyhepta-2,4-dienedioate <=> 2,4-Dihydroxyhept-2-enedioate. 2-Hydroxyhepta-2,4-dienedioate + H2O <=> 2,4-Dihydroxyhept-2-enedioate (R06897, EC 4.2.1.-). Catalysed by 2-oxo-hept-3-ene-1,7-dioate hydratase: IE4771_CH02023.
2-Oxohept-3-enedioate <=> 2,4-Dihydroxyhept-2-enedioate. 2-Oxohept-3-enedioate + H2O <=> 2,4-Dihydroxyhept-2-enedioate (R04132, EC 4.2.1.-). Catalysed by 2-oxo-hept-3-ene-1,7-dioate hydratase: IE4771_CH02023.
L-Ribulose 5-phosphate <=> L-Ribulose. ATP + L-Ribulose <=> ADP + L-Ribulose 5-phosphate (R02439, EC 2.7.1.16). Catalysed by L-ribulokinase: IE4771_PA00119.
Formaldehyde <=> Formate. Formaldehyde + NAD+ + H2O <=> Formate + NADH + H+ (R00604, EC 1.2.1.46). Catalysed by glutathione-independent formaldehyde dehydrogenase: fdhA (IE4771_PE00570).
Formaldehyde <=> S-(Hydroxymethyl)glutathione. Glutathione + Formaldehyde <=> S-(Hydroxymethyl)glutathione (R06982, EC 4.4.1.22). Catalysed by S-(hydroxymethyl)glutathione synthase: gfa (IE4771_PD00410).
S-(Hydroxymethyl)glutathione <=> S-Formylglutathione. S-(Hydroxymethyl)glutathione + NAD+ <=> S-Formylglutathione + NADH + H+ (R06983, EC 1.1.1.284). Catalysed by S-(hydroxymethyl)glutathione dehydrogenase / alcohol dehydrogenase: adhI-1, adhI-2.
S-Formylglutathione <=> Formate. S-Formylglutathione + H2O <=> Formate + Glutathione (R00527, EC 3.1.2.12). Catalysed by S-formylglutathione hydrolase: IE4771_PD00411.
Methylamine <=> N-Methyl-L-glutamate. Methylamine + L-Glutamate <=> Ammonia + N-Methyl-L-glutamate (R01586, EC 2.1.1.21). Catalysed by methylamine---glutamate N-methyltransferase subunit A: glxB (IE4771_PC00386); methylamine---glutamate N-methyltransferase subunit B: glxC (IE4771_PC00385); methylamine---glutamate N-methyltransferase subunit C: glxD (IE4771_PC00384).
N-Methyl-L-glutamate <=> Formaldehyde. N-Methyl-L-glutamate + Acceptor + H2O <=> L-Glutamate + Formaldehyde + Reduced acceptor (R00609, EC 1.5.99.5). Catalysed by methylglutamate dehydrogenase subunit A: soxB-2 (IE4771_PC00389); methylglutamate dehydrogenase subunit B: soxD-2 (IE4771_PC00390); methylglutamate dehydrogenase subunit C: soxA-2 (IE4771_PC00391); methylglutamate dehydrogenase subunit D: soxG-2 (IE4771_PC00392).
D-Galacturonate <=> D-Galactaro-1,5-lactone. D-Galacturonate + NAD+ <=> D-Galactaro-1,5-lactone + NADH + H+ (R10841, EC 1.1.1.203). Catalysed by uronate dehydrogenase: IE4771_PD00240.
Molybdoenzyme molybdenum cofactor <=> Guanylyl molybdenum cofactor. Molybdoenzyme molybdenum cofactor + GTP <=> Guanylyl molybdenum cofactor + Diphosphate (R11581, EC 2.7.7.77). Catalysed by molybdenum cofactor guanylyltransferase: mobA (IE4771_CH02538).
Molybdoenzyme molybdenum cofactor <=> Cytidylyl molybdenum cofactor. Molybdoenzyme molybdenum cofactor + CTP <=> Cytidylyl molybdenum cofactor + Diphosphate (R11582, EC 2.7.7.76). Catalysed by molybdenum cofactor cytidylyltransferase: IE4771_PA00048, IE4771_PB00051, IE4771_PB00091.
Dopamine <=> 3,4-Dihydroxyphenylacetaldehyde. Dopamine + H2O + Oxygen <=> 3,4-Dihydroxyphenylacetaldehyde + Ammonia + Hydrogen peroxide (R04300, EC 1.4.3.4). Catalysed by monoamine oxidase: IE4771_PC00377.
3-Methoxytyramine <=> 3-Methoxy-4-hydroxyphenylacetaldehyde. 3-Methoxytyramine + H2O + Oxygen <=> 3-Methoxy-4-hydroxyphenylacetaldehyde + Hydrogen peroxide + Ammonia (R04890, EC 1.4.3.4). Catalysed by monoamine oxidase: IE4771_PC00377.
5-Oxoproline <=> L-Glutamate. ATP + 5-Oxoproline + 2 H2O <=> ADP + Orthophosphate + L-Glutamate (R00251, EC 3.5.2.9). Catalysed by 5-oxoprolinase (ATP-hydrolysing): IE4771_PC00250; 5-oxoprolinase (ATP-hydrolysing) subunit A: IE4771_PE00653; 5-oxoprolinase (ATP-hydrolysing) subunit C: IE4771_PE00654.
Propanoate <=> Propanoyl-CoA. ATP + Propanoate + CoA <=> AMP + Diphosphate + Propanoyl-CoA (R00925, EC 6.2.1.1, 6.2.1.17). Catalysed by acetyl-CoA synthetase: IE4771_CH04087, acsA-1, acsA-2; propionyl-CoA synthetase: IE4771_CH04450.
Propanoate <=> Propanoyl-CoA. Acetyl-CoA + Propanoate <=> Acetate + Propanoyl-CoA (R00928, EC 2.8.3.1). Catalysed by propionate CoA-transferase: IE4771_CH01787.
Propanoate <=> Propanoyl phosphate. ATP + Propanoate <=> ADP + Propanoyl phosphate (R01353, EC 2.7.2.1). Catalysed by acetate kinase: ackA.
D-Tagatose 6-phosphate <=> D-Fructose 6-phosphate (R11623, EC 5.1.3.40). Catalysed by D-tagatose 6-phosphate 4-epimerase: kbaZ (IE4771_PE00691).
myo-Inositol 4-phosphate <=> myo-Inositol. myo-Inositol 4-phosphate + H2O <=> myo-Inositol + Orthophosphate (R01186, EC 3.1.3.25). Catalysed by myo-inositol-1(or 4)-monophosphatase: IE4771_CH00879, suhB-1, IE4771_PE00208, suhB-2, IE4771_PE00496.
Glycerone <=> Glycerone phosphate. Phosphoenolpyruvate + Glycerone <=> Pyruvate + Glycerone phosphate (R01012, EC 2.7.1.121). Catalysed by phosphoenolpyruvate---glycerone phosphotransferase subunit DhaK: dhaK (IE4771_PA00177); phosphoenolpyruvate---glycerone phosphotransferase subunit DhaL: dhaL (IE4771_PA00178).
4-Aminobutyraldehyde <=> 4-Aminobutanoate. 4-Aminobutyraldehyde + NADP+ + H2O <=> 4-Aminobutanoate + NADPH + H+ (R01986, EC 1.2.1.3). Catalysed by aldehyde dehydrogenase (NAD+): IE4771_PD00350, IE4771_PD00611.
4-Aminobutyraldehyde <=> 4-Aminobutanoate. 4-Aminobutyraldehyde + NAD+ + H2O <=> 4-Aminobutanoate + NADH + H+ (R02549, EC 1.2.1.19, 1.2.1.3). Catalysed by aldehyde dehydrogenase (NAD+): IE4771_PD00350, IE4771_PD00611; aminobutyraldehyde dehydrogenase: prr.
Putrescine <=> 4-Aminobutyraldehyde. Putrescine + Pyruvate <=> 4-Aminobutyraldehyde + L-Alanine (R08714, EC 2.6.1.113). Catalysed by putrescine---pyruvate transaminase: IE4771_CH01405.
5-Hydroxy-N-formylkynurenine <=> 5-Hydroxykynurenine. 5-Hydroxy-N-formylkynurenine + H2O <=> 5-Hydroxykynurenine + Formate (R04911, EC 3.5.1.9). Catalysed by arylformamidase: IE4771_PD00371.
L-Noradrenaline <=> 3,4-Dihydroxymandelaldehyde. L-Noradrenaline + H2O + Oxygen <=> 3,4-Dihydroxymandelaldehyde + Ammonia + Hydrogen peroxide (R02532, EC 1.4.3.4). Catalysed by monoamine oxidase: IE4771_PC00377.
3,4-Dihydroxymandelaldehyde <=> L-Adrenaline. L-Adrenaline + H2O + Oxygen <=> 3,4-Dihydroxymandelaldehyde + Methylamine + Hydrogen peroxide (R02919, EC 1.4.3.4). Catalysed by monoamine oxidase: IE4771_PC00377.
L-Metanephrine <=> 3-Methoxy-4-hydroxyphenylglycolaldehyde. L-Metanephrine + H2O + Oxygen <=> 3-Methoxy-4-hydroxyphenylglycolaldehyde + Hydrogen peroxide + Methylamine (R04894, EC 1.4.3.4). Catalysed by monoamine oxidase: IE4771_PC00377.
3,4-Dihydroxymandelaldehyde <=> 3,4-Dihydroxyphenylethyleneglycol. 3,4-Dihydroxyphenylethyleneglycol + NAD+ <=> 3,4-Dihydroxymandelaldehyde + NADH + H+ (R04880, EC 1.1.1.1). Catalysed by alcohol dehydrogenase: IE4771_CH01262, adhA; S-(hydroxymethyl)glutathione dehydrogenase / alcohol dehydrogenase: adhI-1, adhI-2.
L-Normetanephrine <=> 3-Methoxy-4-hydroxyphenylglycolaldehyde. L-Normetanephrine + H2O + Oxygen <=> 3-Methoxy-4-hydroxyphenylglycolaldehyde + Ammonia + Hydrogen peroxide (R04893, EC 1.4.3.4). Catalysed by monoamine oxidase: IE4771_PC00377.
Creatinine <=> Creatine. Creatinine + H2O <=> Creatine (R01884, EC 3.5.2.10). Catalysed by creatinine amidohydrolase: IE4771_CH03945.
Creatinine <=> N-Methylhydantoin. Creatinine + H2O <=> N-Methylhydantoin + Ammonia (R02922, EC 3.5.4.21). Catalysed by cytosine/creatinine deaminase: codA.
L-Glutamate 5-semialdehyde <=> L-Glutamate. L-Glutamate 5-semialdehyde + NAD+ + H2O <=> L-Glutamate + NADH + H+ (R00245, EC 1.2.1.88). Catalysed by RHH-type transcriptional regulator, proline utilization regulon repressor / proline dehydrogenase / delta 1-pyrroline-5-carboxylate dehydrogenase: putA.
3'-Phosphoadenylyl sulfate <=> Adenylyl sulfate. 3'-Phosphoadenylyl sulfate + H2O <=> Adenylyl sulfate + Orthophosphate (R00508, EC 3.1.3.7). Catalysed by 3'(2'), 5'-bisphosphate nucleotidase: cysQ-1 (IE4771_CH03598), cysQ-2 (IE4771_PB00371).
Parapyruvate <=> Pyruvate. Parapyruvate <=> 2 Pyruvate (R00008, EC 4.1.3.17). Catalysed by 4-hydroxy-4-methyl-2-oxoglutarate aldolase: IE4771_PE00645.
Galactitol <=> D-Tagatose. Galactitol + NAD+ <=> D-Tagatose + NADH + H+ (R02928, EC 1.1.1.16). Catalysed by galactitol 2-dehydrogenase / sorbitol dehydrogenase: polS (IE4771_PE00688).
D-Tagatose <=> D-Tagatose 6-phosphate. ATP + D-Tagatose <=> ADP + D-Tagatose 6-phosphate (R02927, EC 2.7.1.101). Catalysed by tagatose kinase: IE4771_PE00690.
D-Galactose <=> D-Galactono-1,4-lactone. D-Galactose + NAD+ <=> D-Galactono-1,4-lactone + NADH + H+ (R01094, EC 1.1.1.48). Catalysed by D-galactose 1-dehydrogenase: IE4771_CH01517; galactose dehydrogenase: IE4771_CH00893.
D-Galactose <=> D-Galactono-1,4-lactone. D-Galactose + NADP+ <=> D-Galactono-1,4-lactone + NADPH + H+ (R01097, EC 1.1.1.120, 1.1.1.48). Catalysed by D-galactose 1-dehydrogenase: IE4771_CH01517; galactose dehydrogenase: IE4771_CH00893.
Arabinan <=> L-Arabinose. Arabinan + H2O <=> Arabinan + L-Arabinose (R01762, EC 3.2.1.55). Catalysed by alpha-L-arabinofuranosidase: abfA (IE4771_PC00143).
Lactose <=> alpha-D-Glucose + D-Galactose. Lactose + H2O <=> alpha-D-Glucose + D-Galactose (R01678, EC 3.2.1.23). Catalysed by beta-galactosidase: lacZ (IE4771_CH04033).
Raffinose <=> Sucrose. Raffinose + H2O <=> D-Galactose + Sucrose (R01103, EC 3.2.1.22). Catalysed by alpha-galactosidase: melA-1 (IE4771_PC00090), melA-2 (IE4771_PC00095).
Raffinose <=> Melibiose. Raffinose + H2O <=> Melibiose + D-Fructose (R02410, EC 3.2.1.26). Catalysed by beta-fructofuranosidase: IE4771_PD00040, IE4771_PE00543.
Melibiose <=> D-Glucose. Melibiose + H2O <=> D-Galactose + D-Glucose (R01101, EC 3.2.1.22). Catalysed by alpha-galactosidase: melA-1, melA-2.
Stachyose <=> D-Gal alpha 1->6D-Gal alpha 1->6D-Glucose. Stachyose + H2O <=> D-Gal alpha 1->6D-Gal alpha 1->6D-Glucose + D-Fructose (R03635, EC 3.2.1.26). Catalysed by beta-fructofuranosidase: IE4771_PD00040, IE4771_PE00543.
D-Gal alpha 1->6D-Gal alpha 1->6D-Glucose <=> D-Galactose. D-Gal alpha 1->6D-Gal alpha 1->6D-Glucose + H2O <=> D-Galactose + Melibiose (R05549, EC 3.2.1.22). Catalysed by alpha-galactosidase: melA-1, melA-2.
Raffinose <=> Stachyose. Stachyose + H2O <=> Raffinose + D-Galactose (R03634, EC 3.2.1.22). Catalysed by alpha-galactosidase: melA-1, melA-2.
sn-Glycerol 3-phosphate <=> Glycerone phosphate. sn-Glycerol 3-phosphate + NAD+ <=> Glycerone phosphate + NADH + H+ (R00842, EC 1.1.1.94). Catalysed by glycerol-3-phosphate dehydrogenase (NAD(P)+): gpsA (IE4771_CH04229).
sn-Glycerol 3-phosphate <=> Glycerone phosphate. sn-Glycerol 3-phosphate + NADP+ <=> Glycerone phosphate + NADPH + H+ (R00844, EC 1.1.1.94). Catalysed by glycerol-3-phosphate dehydrogenase (NAD(P)+): gpsA.
sn-Glycerol 3-phosphate <=> Glycerol. ATP + Glycerol <=> ADP + sn-Glycerol 3-phosphate (R00847, EC 2.7.1.30). Catalysed by glycerol kinase: glpK-1 (IE4771_CH02528), glpK-2 (IE4771_CH03382), glpK-3 (IE4771_PE00350).
sn-Glycerol 3-phosphate <=> Glycerone phosphate. sn-Glycerol 3-phosphate + FAD <=> Glycerone phosphate + FADH2 (R00848, EC 1.1.5.3). Catalysed by glycerol-3-phosphate dehydrogenase: glpD (IE4771_PE00343), IE4771_PE00425.
sn-Glycerol 3-phosphate <=> 1-Acyl-sn-glycerol 3-phosphate. Acyl phosphate + sn-Glycerol 3-phosphate <=> 1-Acyl-sn-glycerol 3-phosphate + Orthophosphate (R12241, EC 2.3.1.275). Catalysed by acyl phosphate:glycerol-3-phosphate acyltransferase: plsY (IE4771_CH01696).
1,2-Diacyl-sn-glycerol <=> Phosphatidate. ATP + 1,2-Diacyl-sn-glycerol <=> ADP + Phosphatidate (R02240, EC 2.7.1.107). Catalysed by diacylglycerol kinase (ATP): dgkA (IE4771_CH02577).
N-Acetyl-D-glucosamine 6-phosphate <=> D-Glucosamine 6-phosphate. N-Acetyl-D-glucosamine 6-phosphate + H2O <=> D-Glucosamine 6-phosphate + Acetate (R02059, EC 3.5.1.25). Catalysed by N-acetylglucosamine-6-phosphate deacetylase: nagA (IE4771_CH04373).
1-Aminocyclopropane-1-carboxylate <=> 2-Oxobutanoate. 1-Aminocyclopropane-1-carboxylate + H2O <=> 2-Oxobutanoate + Ammonia (R00997, EC 3.5.99.7). Catalysed by 1-aminocyclopropane-1-carboxylate deaminase: acdS (IE4771_PB00118).
Lactosylceramide <=> Globotriaosylceramide. H2O + Globotriaosylceramide <=> D-Galactose + Lactosylceramide (R05961, EC 3.2.1.22). Catalysed by alpha-galactosidase: melA-1, melA-2.
Globotriaosylceramide <=> Globoside. H2O + Globoside <=> N-Acetyl-D-galactosamine + Globotriaosylceramide (R05963, EC 3.2.1.52). Catalysed by hexosaminidase: IE4771_PC00368.
GM3 <=> GM2. GM2 + H2O <=> GM3 + N-Acetyl-D-galactosamine (R06004, EC 3.2.1.52). Catalysed by hexosaminidase: IE4771_PC00368.
5-Dehydro-4-deoxy-D-glucuronate <=> (4S)-4,6-Dihydroxy-2,5-dioxohexanoate (R04383, EC 5.3.1.17). Catalysed by 4-deoxy-L-threo-5-hexosulose-uronate ketol-isomerase: kduI (IE4771_PC00373).
4-Deoxy-L-threo-hex-4-enopyranuronate <=> 5-Dehydro-4-deoxy-D-glucuronate (R13196, EC 4.2.99.25). Catalysed by unsaturated pyranuronate lyase: IE4771_PC00220.
Phosphatidylethanolamine <=> Phosphatidate. Phosphatidylethanolamine + H2O <=> Ethanolamine + Phosphatidate (R02051, EC 3.1.4.4). Catalysed by phospholipase D1/2: IE4771_PD00250.
CDP-diacylglycerol <=> Phosphatidylglycerophosphate. CDP-diacylglycerol + sn-Glycerol 3-phosphate <=> CMP + Phosphatidylglycerophosphate (R01801, EC 2.7.8.5). Catalysed by CDP-diacylglycerol---glycerol-3-phosphate 3-phosphatidyltransferase: pgsA (IE4771_CH01531).
Cardiolipin <=> Phosphatidylglycerol. 2 Phosphatidylglycerol <=> Cardiolipin + Glycerol (R07390, EC 2.7.8.-). Catalysed by cardiolipin synthase A/B: cls (IE4771_PC00176).
D-Glucose 6-phosphate <=> D-Glucose. ATP + D-Glucose <=> ADP + D-Glucose 6-phosphate (R00299, EC 2.7.1.2). Catalysed by glucokinase: glk; glucokinase: IE4771_CH02330.
D-Glucose 6-phosphate <=> D-Fructose 6-phosphate (R00771, EC 5.3.1.9). Catalysed by glucose-6-phosphate isomerase: pgi.
D-Glucose 6-phosphate <=> 1D-myo-Inositol 3-phosphate (R07324, EC 5.5.1.4). Catalysed by myo-inositol-1-phosphate synthase: IE4771_CH02901.
D-Ornithine <=> 5-Amino-2-oxopentanoic acid. D-Ornithine + 2-Oxo acid <=> 5-Amino-2-oxopentanoic acid + D-Amino acid (R02459, EC 2.6.1.21). Catalysed by D-alanine transaminase: dat.
Lactosylceramide <=> Glucosylceramide. Lactosylceramide + H2O <=> Glucosylceramide + D-Galactose (R03355, EC 3.2.1.23). Catalysed by beta-galactosidase: lacZ.
Lactosylceramide sulfate <=> Gangliotriaosylceramide-II3 sulfate. Gangliotriaosylceramide-II3 sulfate + H2O <=> Lactosylceramide sulfate + N-Acetyl-D-galactosamine (R12963, EC 3.2.1.52). Catalysed by hexosaminidase: IE4771_PC00368.
Glutathione <=> Cys-Gly. Glutathione + H2O <=> Cys-Gly + L-Glutamate (R00494, EC 3.4.19.13). Catalysed by gamma-glutamyltranspeptidase / glutathione hydrolase: IE4771_CH02245, ggt (IE4771_CH03846), IE4771_PB00255.
Cys-Gly <=> Glycine + L-Cysteine. Cys-Gly + H2O <=> L-Cysteine + Glycine (R00899, EC 3.4.11.1, 3.4.11.2, 3.4.13.-). Catalysed by leucyl aminopeptidase: IE4771_CH00237, pepA (IE4771_CH01515); aminopeptidase N: pepN (IE4771_CH01385); dipeptidase D: IE4771_PA00112.
Glutathione <=> (5-L-Glutamyl)-L-amino acid. Glutathione + L-Amino acid <=> Cys-Gly + (5-L-Glutamyl)-L-amino acid (R01262, EC 2.3.2.2). Catalysed by gamma-glutamyltranspeptidase / glutathione hydrolase: IE4771_CH02245, ggt, IE4771_PB00255.
Glutathione <=> R-S-Glutathione. RX + Glutathione <=> Halide + R-S-Glutathione (R03522, EC 2.5.1.18). Catalysed by glutathione S-transferase: IE4771_CH00305, IE4771_CH00332, IE4771_CH00366, IE4771_CH01053, IE4771_CH01164, IE4771_CH01217, IE4771_CH01223, gst (IE4771_CH01269), IE4771_CH01286, gstA-1 (IE4771_CH01364), IE4771_CH01535, IE4771_CH02449, IE4771_CH02557, IE4771_CH04350, IE4771_PC00167, gstA-2 (IE4771_PE00322).
R-S-Glutathione <=> R-S-Cysteinylglycine. R-S-Glutathione + H2O <=> R-S-Cysteinylglycine + L-Glutamate (R03916, EC 2.3.2.2). Catalysed by gamma-glutamyltranspeptidase / glutathione hydrolase: IE4771_CH02245, ggt, IE4771_PB00255.
R-S-Cysteinylglycine <=> S-Substituted L-cysteine. R-S-Cysteinylglycine + H2O <=> S-Substituted L-cysteine + Glycine (R04951, EC 3.4.11.1, 3.4.11.2, 3.4.13.-). Catalysed by leucyl aminopeptidase: IE4771_CH00237, pepA; aminopeptidase N: pepN; dipeptidase D: IE4771_PA00112.
Glutathione disulfide <=> Glutathione. 2 Glutathione + NADP+ <=> Glutathione disulfide + NADPH + H+ (R00115, EC 1.8.1.7). Catalysed by glutathione reductase (NADPH): gor (IE4771_CH02503).
Glutathione <=> 5-Oxoproline + Cys-Gly. Glutathione <=> Cys-Gly + 5-Oxoproline (R11861, EC 4.3.2.7). Catalysed by glutathione-specific gamma-glutamylcyclotransferase: IE4771_CH04122, IE4771_PE00017.
Glutathione disulfide <=> Glutathione. Hydrogen peroxide + 2 Glutathione <=> Glutathione disulfide + 2 H2O (R00274, EC 1.11.1.9). Catalysed by glutathione peroxidase: IE4771_CH01649.
Glutathione disulfide <=> Glutathione. 2 Glutathione + ROOH <=> Glutathione disulfide + H2O + ROH (R12578, EC 1.11.1.27). Catalysed by glutaredoxin/glutathione-dependent peroxiredoxin: IE4771_CH01017.
L-Fucose <=> L-Fucono-1,5-lactone. L-Fucose + NAD+ <=> L-Fucono-1,5-lactone + NADH + H+ (R08926, EC 1.1.1.122). Catalysed by D-threo-aldose 1-dehydrogenase: IE4771_CH00538, IE4771_PA00098, IE4771_PA00102, IE4771_PD00427.
(R)-2,3-Dihydroxypropane-1-sulfonate <=> (2R)-3-Sulfolactate. (R)-2,3-Dihydroxypropane-1-sulfonate + 2 NAD+ + H2O <=> (2R)-3-Sulfolactate + 2 NADH + 2 H+ (R09545, EC 1.1.1.308). Catalysed by sulfopropanediol 3-dehydrogenase: hisD-2 (IE4771_PB00243).
Nitroalkane <=> Nitrite. Ethylnitronate + Oxygen + Reduced FMN <=> Acetaldehyde + Nitrite + FMN + H2O (R00025, EC 1.13.12.16). Catalysed by nitronate monooxygenase: IE4771_CH00571.
Peptide <=> L-Proline. Peptide + H2O <=> L-Proline + Peptide (R00135, EC 3.4.11.5). Catalysed by proline iminopeptidase: pip-1 (IE4771_CH01482), pip-2 (IE4771_CH02312), pip-3 (IE4771_PE00451).
(R)-Malate <=> Pyruvate. (R)-Malate + NAD+ <=> Pyruvate + CO2 + NADH + H+ (R00215, EC 1.1.1.83). Catalysed by tartrate dehydrogenase/decarboxylase / D-malate dehydrogenase: ttuC-1 (IE4771_PD00351), ttuC-2 (IE4771_PD00575).
4-Carboxy-4-hydroxy-2-oxoadipate <=> Oxaloacetate. 4-Carboxy-4-hydroxy-2-oxoadipate <=> Oxaloacetate + Pyruvate (R00350, EC 4.1.3.17). Catalysed by 4-hydroxy-4-methyl-2-oxoglutarate aldolase: IE4771_PE00645.
4-Hydroxy-2-oxoglutarate <=> Glyoxylate. 4-Hydroxy-2-oxoglutarate <=> Pyruvate + Glyoxylate (R00470, EC 4.1.3.42). Catalysed by 2-dehydro-3-deoxyphosphogluconate aldolase / (4S)-4-hydroxy-2-oxoglutarate aldolase: eda.
Formamide <=> Ammonia. Formamide + H2O <=> Formate + Ammonia (R00524, EC 3.5.1.49). Catalysed by formamidase: amiF (IE4771_CH03732).
ITP <=> IMP. ITP + H2O <=> IMP + Diphosphate (R00720, EC 3.6.1.66). Catalysed by XTP/dITP diphosphohydrolase: IE4771_CH00398; nucleoside triphosphate diphosphatase: mazG.
ITP <=> IDP. ATP + IDP <=> ADP + ITP (R00722, EC 2.7.4.6). Catalysed by nucleoside-diphosphate kinase: ndk.
Ethanol <=> Acetaldehyde. Ethanol + NADP+ <=> Acetaldehyde + NADPH + H+ (R00746, EC 1.1.1.2). Catalysed by alcohol dehydrogenase (NADP+): adhC (IE4771_CH02922).
Ethanol <=> Acetaldehyde. Ethanol + NAD+ <=> Acetaldehyde + NADH + H+ (R00754, EC 1.1.1.1). Catalysed by alcohol dehydrogenase: IE4771_CH01262, adhA; S-(hydroxymethyl)glutathione dehydrogenase / alcohol dehydrogenase: adhI-1, adhI-2.
Mannitol <=> D-Fructose. Mannitol + NAD+ <=> D-Fructose + NADH + H+ (R00868, EC 1.1.1.67). Catalysed by mannitol 2-dehydrogenase: mtlK (IE4771_CH04006).
D-Sorbitol <=> D-Fructose. D-Sorbitol + NAD+ <=> D-Fructose + NADH + H+ (R00875, EC 1.1.1.-). Catalysed by galactitol 2-dehydrogenase / sorbitol dehydrogenase: polS.
D-Ribose <=> D-Ribose 5-phosphate. ATP + D-Ribose <=> ADP + D-Ribose 5-phosphate (R01051, EC 2.7.1.15). Catalysed by ribokinase: rbsK-1 (IE4771_CH00448), rbsK-2 (IE4771_CH02136), IE4771_PE00558.
O-Acetyl-L-homoserine <=> L-Homocysteine. O-Acetyl-L-homoserine + Hydrogen sulfide <=> L-Homocysteine + Acetate (R01287, EC 2.5.1.49). Catalysed by O-acetylhomoserine (thiol)-lyase: IE4771_CH01626.
Acyl-[acyl-carrier protein] <=> trans-2,3-Dehydroacyl-[acyl-carrier protein]. Acyl-[acyl-carrier protein] + NADP+ <=> trans-2,3-Dehydroacyl-[acyl-carrier protein] + NADPH + H+ (R01404, EC 1.3.1.10). Catalysed by enoyl-[acyl-carrier protein] reductase I: fabI-1, fabI-2.
5-Methylcytosine <=> Thymine. 5-Methylcytosine + H2O <=> Thymine + Ammonia (R01411, EC 3.5.4.1). Catalysed by cytosine/creatinine deaminase: codA.
1,4-beta-D-Xylan <=> D-Xylose. D-Xylose + 1,4-beta-D-Xylan <=> 1,4-beta-D-Xylan + H2O (R01433, EC 3.2.1.37). Catalysed by xylan 1,4-beta-xylosidase: xynB (IE4771_CH02586).
D-Xylonate <=> 2-Dehydro-3-deoxy-D-xylonate. D-Xylonate <=> 2-Dehydro-3-deoxy-D-xylonate + H2O (R02429, EC 4.2.1.82). Catalysed by xylonate dehydratase: ilvD-3 (IE4771_CH03620).
D-Xylose <=> D-Xylulose (R01432, EC 5.3.1.5). Catalysed by xylose isomerase: IE4771_CH02131, xylA.
Cob(I)alamin <=> Cobamide coenzyme. ATP + Cob(I)alamin <=> Triphosphate + Cobamide coenzyme (R01492, EC 2.5.1.17). Catalysed by cob(I)alamin adenosyltransferase: IE4771_CH04104; cob(I)alamin adenosyltransferase: cobO.
Deoxycytidine <=> dCMP. dCMP + H2O <=> Deoxycytidine + Orthophosphate (R01664, EC 3.1.3.5, 3.1.3.89). Catalysed by 5'/3'-nucleotidase: surE; 5'-nucleotidase: IE4771_CH01463; 5'-nucleotidase / UDP-sugar diphosphatase: IE4771_CH03869.
Pyridoxal <=> Pyridoxine. Pyridoxine + NADP+ <=> Pyridoxal + NADPH + H+ (R01708, EC 1.1.1.65). Catalysed by pyridoxine 4-dehydrogenase: IE4771_CH00488, IE4771_PE00668.
Pyridoxal <=> Pyridoxamine. Pyridoxamine + H2O + Oxygen <=> Pyridoxal + Ammonia + Hydrogen peroxide (R01710, EC 1.4.3.5). Catalysed by pyridoxamine 5'-phosphate oxidase: pdxH, IE4771_PD00015.
Pyridoxal <=> Pyridoxine. Pyridoxine + Oxygen <=> Pyridoxal + Hydrogen peroxide (R01711, EC 1.4.3.5). Catalysed by pyridoxamine 5'-phosphate oxidase: pdxH, IE4771_PD00015.
(R)-S-Lactoylglutathione <=> (R)-Lactate. (R)-S-Lactoylglutathione + H2O <=> Glutathione + (R)-Lactate (R01736, EC 3.1.2.6). Catalysed by hydroxyacylglutathione hydrolase: IE4771_CH03269, gloB (IE4771_CH04128).
O-Acetyl-L-homoserine <=> L-Homoserine. Acetyl-CoA + L-Homoserine <=> CoA + O-Acetyl-L-homoserine (R01776, EC 2.3.1.31). Catalysed by homoserine O-succinyltransferase/O-acetyltransferase: metA.
Quinate <=> 3-Dehydroquinate. Quinate + NAD+ <=> 3-Dehydroquinate + NADH + H+ (R01872, EC 1.1.1.24). Catalysed by quinate/shikimate dehydrogenase (NAD+): aroE-2, aroE-3.
D-Glucosamine <=> D-Glucosamine 6-phosphate. ATP + D-Glucosamine <=> ADP + D-Glucosamine 6-phosphate (R01961, EC 2.7.1.8). Catalysed by glucosamine kinase: IE4771_CH03166.
O-Acetyl-L-homoserine <=> L-Homocysteine. O-Acetyl-L-homoserine + Thiosulfate + Thioredoxin + H+ <=> L-Homocysteine + Sulfite + Thioredoxin disulfide + Acetate (R02026). Catalysed by O-acetylhomoserine (thiol)-lyase: IE4771_CH01626.
Imidazole-4-acetaldehyde <=> Imidazole-4-acetate. Imidazole-4-acetaldehyde + NAD+ + H2O <=> Imidazole-4-acetate + NADH + H+ (R04065, EC 1.2.1.3). Catalysed by aldehyde dehydrogenase (NAD+): IE4771_PD00350, IE4771_PD00611.
N-Methylhistamine <=> Methylimidazole acetaldehyde. N-Methylhistamine + H2O + Oxygen <=> Methylimidazole acetaldehyde + Ammonia + Hydrogen peroxide (R04674, EC 1.4.3.4). Catalysed by monoamine oxidase: IE4771_PC00377.
Mannitol <=> D-Mannitol 1-phosphate. D-Mannitol 1-phosphate + H2O <=> Mannitol + Orthophosphate (R02167, EC 3.1.3.22). Catalysed by mannitol-1-/sugar-/sorbitol-6-phosphatase: IE4771_CH01595, IE4771_CH01865.
Nicotinamide-beta-riboside <=> Nicotinamide. Nicotinamide-beta-riboside + Orthophosphate <=> Nicotinamide + alpha-D-Ribose 1-phosphate (R02294, EC 2.4.2.1). Catalysed by purine-nucleoside phosphorylase: deoD.
Nicotinamide-beta-riboside <=> Nicotinamide D-ribonucleotide. Nicotinamide D-ribonucleotide + H2O <=> Nicotinamide-beta-riboside + Orthophosphate (R02323, EC 3.1.3.5). Catalysed by 5'/3'-nucleotidase: surE; 5'-nucleotidase / UDP-sugar diphosphatase: IE4771_CH03869.
Nicotinamide D-ribonucleotide <=> NAD+. NAD+ + H2O <=> AMP + Nicotinamide D-ribonucleotide (R00103, EC 3.6.1.22, 3.6.1.9). Catalysed by NAD+ diphosphatase: IE4771_CH00145; nucleoside triphosphate diphosphatase: mazG.
Nicotinamide D-ribonucleotide <=> NAD+. ATP + Nicotinamide D-ribonucleotide <=> Diphosphate + NAD+ (R00137, EC 2.7.7.18). Catalysed by nicotinate-nucleotide adenylyltransferase: nadD.
Nicotinamide D-ribonucleotide <=> Nicotinate D-ribonucleotide. Nicotinamide D-ribonucleotide + H2O <=> Nicotinate D-ribonucleotide + Ammonia (R02322, EC 3.5.1.42). Catalysed by nicotinamide-nucleotide amidase: IE4771_CH02078.
L-Rhamnose <=> L-Rhamnulose (R02437, EC 5.3.1.14). Catalysed by L-rhamnose isomerase / sugar isomerase: IE4771_PC00244.
Deoxycytidine <=> Deoxyuridine. Deoxycytidine + H2O <=> Deoxyuridine + Ammonia (R02485, EC 3.5.4.5). Catalysed by cytidine deaminase: cdd.
Deoxyuridine <=> dUMP. ATP + Deoxyuridine <=> ADP + dUMP (R02099, EC 2.7.1.21). Catalysed by thymidine kinase: tdk.
Deoxyuridine <=> dUMP. dUMP + H2O <=> Deoxyuridine + Orthophosphate (R02102, EC 3.1.3.5, 3.1.3.89). Catalysed by 5'/3'-nucleotidase: surE; 5'-nucleotidase: IE4771_CH01463; 5'-nucleotidase / UDP-sugar diphosphatase: IE4771_CH03869.
Deoxyuridine <=> Uracil. Deoxyuridine + Orthophosphate <=> Uracil + 2-Deoxy-D-ribose 1-phosphate (R02484, EC 2.4.2.4, 2.4.2.1). Catalysed by thymidine phosphorylase: deoA; purine-nucleoside phosphorylase: deoD.
(R)-Lactaldehyde <=> Methylglyoxal. (R)-Lactaldehyde + NAD+ <=> Methylglyoxal + NADH + H+ (R02527, EC 1.1.1.79). Catalysed by glyoxylate/hydroxypyruvate reductase: ghrA-1, ghrA-2.
(R)-S-Lactoylglutathione <=> Methylglyoxal. (R)-S-Lactoylglutathione <=> Glutathione + Methylglyoxal (R02530, EC 4.4.1.5). Catalysed by lactoylglutathione lyase: IE4771_CH00524, gloA (IE4771_CH01995), IE4771_PD00661.
beta-D-Fructose 6-phosphate <=> alpha-D-Glucose 6-phosphate. alpha-D-Glucose 6-phosphate <=> beta-D-Fructose 6-phosphate (R02740, EC 5.3.1.9). Catalysed by glucose-6-phosphate isomerase: pgi.
2-Deoxy-D-ribose 1-phosphate <=> 2-Deoxy-D-ribose 5-phosphate (R02749, EC 5.4.2.7). Catalysed by phosphopentomutase: deoB.
2-Deoxy-D-ribose 5-phosphate <=> D-Glyceraldehyde 3-phosphate. 2-Deoxy-D-ribose 5-phosphate <=> D-Glyceraldehyde 3-phosphate + Acetaldehyde (R01066, EC 4.1.2.4). Catalysed by deoxyribose-phosphate aldolase: deoC (IE4771_CH00217).
2-Deoxy-D-ribose 5-phosphate <=> Deoxyribose. 2-Deoxy-D-ribose 5-phosphate + ADP <=> Deoxyribose + ATP (R02750, EC 2.7.1.15). Catalysed by ribokinase: rbsK-1, rbsK-2, IE4771_PE00558.
3-Oxoacyl-[acyl-carrier protein] <=> (3R)-3-Hydroxyacyl-[acyl-carrier protein]. (3R)-3-Hydroxyacyl-[acyl-carrier protein] + NADP+ <=> 3-Oxoacyl-[acyl-carrier protein] + NADPH + H+ (R02767, EC 1.1.1.100). Catalysed by 3-oxoacyl-[acyl-carrier protein] reductase: IE4771_CH01159, IE4771_CH01395, nodG, IE4771_CH02916, IE4771_CH03625, IE4771_CH04186, IE4771_PB00046, IE4771_PC00163, IE4771_PC00299, IE4771_PD00479, fabG-4.
